# Yersinia infection - Yersinia pseudotuberculosis PB1/+ (serotype 1B)
KEGG pathway ypb05135
Organism: Yersinia pseudotuberculosis PB1/+ (serotype 1B) (Prokaryotes > Bacteria > Enterobacteria > Yersinia)
Derived from the reference map by orthology, which does not show that the pathway is active here.
Class: Human Diseases > Infectious disease: bacterial

Pathogenic Yersinia injects virulent Yersinia outer proteins (Yops) into the host cell through a type three secretion system (T3SS) to express its pathogenicity. Through inactivation of small GTPases by YopT protease, YopE GTPase-activating protein, and YpkA/YopO sequestration of GDP-bound small GTPases, Yersinia prevents its uptake by phagocytic cells and disrupts the actin cytoskeleton. YopH phosphatase shuts down phagocytosis by dephosphorylating key host proteins as well as suppresses T cell activation. Yersinia induces macrophage pyroptosis via YopB/YopD activation of canonical and noncanonical inflammasomes and YopT/YopE-mediated activation of pyrin. These effects are counteracted by YopK and YopM. YopP/J is a member of an ubiquitin-like protein cysteine protease family and simultaneously targets signaling components of the MAPK and NF-kappaB signaling pathways following activation of Toll-like receptor4 to inhibit production of proinflammatory cytokines.

Interactions and regulation (reference wiring, genes placed by orthology)
  Key: -> activation, -| inhibition, => induced expression, =| repressed expression, --- binding, -+- dissociation, ..> indirect effect, -/- lost interaction, ... state change.
  YPTS_4264 [yopQ] -| the complex of YPTS_4274 [yopB] + YPTS_4273 [yopD] (indirect effect)

Genes
  YPTS_3986: conserved repeat domain protein [K13735]
  YPTS_4238: YadA domain protein [K12341]
  YPTS_4224: serine/threonine protein kinase [K23472; EC 2.7.11.1]
  YPTS_4265: cysteine protease domain protein, YopT-type [K08599; EC 3.4.22.-]
  YPTS_4252: virulence determinant YopE [K23473]
  YPTS_4221: Protein-tyrosine phosphatase YopH [K23474; EC 3.1.3.48]
  YPTS_4274: secretion system effector C (SseC) family protein [K23475]
  YPTS_4273: YopD family protein [K23476]
  YPTS_4264: yop targeting protein YopK, YopQ [K23477]
  YopM (YPTS_4270): putative targeted effector protein [K23478]
  YPTS_4223: peptidase C55 [K08598]
